# Cardiolipin Biosynthesis CL(18:4(6Z,9Z,12Z,15Z)/20:4(5Z,8Z,11Z,14Z)/20:3(11Z,14Z,17Z)/22:6(4Z,7Z,10Z,13Z,16Z,19Z)) (SMP0250074)

Organism: Homo sapiens
Category: Metabolic

## Description
Cardiolipin (CL) is an important component of the inner mitochondrial membrane where it constitutes about 20% of the total lipid composition. It is essential for the optimal function of numerous enzymes that are involved in mitochondrial energy metabolism (Wikipedia). Cardiolipin biosynthesis occurs mainly in the mitochondria, but there also exists an alternative synthesis route for CDP-diacylglycerol that takes place in the endoplasmic reticulum. This second route may supplement this pathway. All membrane-localized enzymes are coloured dark green in the image. First, dihydroxyacetone phosphate (or glycerone phosphate) from glycolysis is used by the cytosolic enzyme glycerol-3-phosphate dehydrogenase [NAD(+)] to synthesize sn-glycerol 3-phosphate. Second, the mitochondrial outer membrane enzyme glycerol-3-phosphate acyltransferase esterifies an acyl-group to the sn-1 position of sn-glycerol 3-phosphate to form 1-acyl-sn-glycerol 3-phosphate (lysophosphatidic acid or LPA). Third, the enzyme 1-acyl-sn-glycerol-3-phosphate acyltransferase converts LPA into phosphatidic acid (PA or 1,2-diacyl-sn-glycerol 3-phosphate) by esterifying an acyl-group to the sn-2 position of the glycerol backbone. PA is then transferred to the inner mitochondrial membrane to continue cardiolipin synthesis. Fourth, magnesium-dependent phosphatidate cytidylyltransferase catalyzes the conversion of PA into CDP-diacylglycerol. Fifth, CDP-diacylglycerol--glycerol-3-phosphate 3-phosphatidyltransferase synthesizes phosphatidylglycerophosphate (PGP). Sixth, phosphatidylglycerophosphatase and protein-tyrosine phosphatase dephosphorylates PGP to form phosphatidylglycerol (PG). Last, cardiolipin synthase catalyzes the synthesis of cardiolipin by transferring a phosphatidyl group from a second CDP-diacylglycerol to PG. It requires a divalent metal cation cofactor.

## Proteins
Glycerol-3-phosphate dehydrogenase [NAD(+)], cytoplasmic (GPD1, P21695); 1-Acyl-sn-glycerol-3-phosphate acyltransferase epsilon (AGPAT5, Q9NUQ2); Phosphatidate cytidylyltransferase 2 (CDS2, O95674); CDP-diacylglycerol--glycerol-3-phosphate 3-phosphatidyltransferase, mitochondrial (PGS1, Q32NB8); Phosphatidylglycerophosphatase and protein-tyrosine phosphatase 1 (PTPMT1, Q8WUK0); Cardiolipin synthase (CRLS1, Q9UJA2); Glycerol-3-phosphate acyltransferase

## Genes in the diagram
GPAM

## Metabolites
Arachidonyl-CoA; Coenzyme A; Cytidine monophosphate; Cytidine triphosphate; Dihydroxyacetone phosphate; Glycerol 3-phosphate; Hydrogen Ion; LysoPA(18:4(6Z,9Z,12Z,15Z)/0:0); NAD; NADH; PA(18:4(6Z,9Z,12Z,15Z)/20:4(5Z,8Z,11Z,14Z)); PG(16:0/16:0); Phosphate; Pyrophosphate; Stearidonoyl-CoA; Water

## Reactions among these elements
1. Dihydroxyacetone phosphate + NADH => Glycerol 3-phosphate + NAD; catalysed by Glycerol-3-phosphate dehydrogenase [NAD(+)], cytoplasmic (GPD1)
2. Stearidonoyl-CoA + Glycerol 3-phosphate => Coenzyme A + LysoPA(18:4(6Z,9Z,12Z,15Z)/0:0); catalysed by Glycerol-3-phosphate acyltransferase (GPAM)
3. LysoPA(18:4(6Z,9Z,12Z,15Z)/0:0) + Arachidonyl-CoA => Coenzyme A + PA(18:4(6Z,9Z,12Z,15Z)/20:4(5Z,8Z,11Z,14Z)); catalysed by 1-Acyl-sn-glycerol-3-phosphate acyltransferase epsilon

## References
PMID 16678169, PMID 21173190, PMID 22409430, PMID 18238778, PMID 16460752, PMID 24549054, PMID 7772607, PMID 14702039, PMID 17974005